One subsystem of 457421.0 (lanl/friendlyNets), a genome-scale metabolic model of Clostridiales bacterium 1_7_47FAA: 4 reactions and 4 genes.
The model file names no subsystems; reactions are grouped by the subsystem or pathway that their identifiers have in BiGG, VMH, KEGG or MetaCyc, so a group may be only a fragment of its pathway.

1. L-lysine carboxy-lyase (cadaverine-forming), EC 4.1.1.18
   L-Lysine + H+ => Cadaverine + CO2  (cytosol)
   Genes: EEQ62359.1

2. L-Lysine 2,3-aminomutase, EC 5.4.3.2
   L-Lysine <=> L-beta-Lysine  (cytosol)
   Genes: EEQ59579.1

3. Butanoyl-CoA:acetoacetate CoA-transferase, EC 2.8.3.9
   Acetoacetate + Butyryl-CoA <=> Butyrate + Acetoacetyl-CoA  (cytosol)
   Genes: EEQ62130.1 or EEQ57073.1

4. 6-Amino-2-oxohexanoate cyclation
   2-Oxo-6-aminocaproate => delta1-Piperideine-2-carboxylate + H2O + H+  (cytosol)

Subsystem: Lysine degradation